One subsystem of AGORA2 Escherichia coli XH001, a genome-scale metabolic model of Escherichia coli XH001, version 2.01: 17 reactions and 9 genes.

1. 8-amino-7-oxononanoate synthase, EC 2.3.1.47
   L-alanine + proton + Pimeloyl-CoA <=> 8-Amino-7-oxononanoate + Carbon dioxide + Coenzyme A  (cytosol)

2. adenosylmethionine-8-amino-7-oxononanoate transaminase, EC 2.6.1.62
   8-Amino-7-oxononanoate + S-Adenosyl-L-methionine <=> S-Adenosyl-4-methylthio-2-oxobutanoate + 7,8-Diaminononanoate  (cytosol)
   Genes: 1069495.4.442.peg

3. dethiobiotin synthase, EC 6.3.3.3
   ATP + Carbon dioxide + 7,8-Diaminononanoate => ADP + Dethiobiotin + 3 proton + hydrogenphosphate  (cytosol)
   Genes: 1069495.4.15.peg or 1069495.4.446.peg

4. Biotin synthase, EC 2.8.1.6
   S-Adenosyl-L-methionine + Dethiobiotin + Sulfur => Biotin + 5-Deoxyadenosine + proton + L-methionine  (cytosol)
   Genes: 1069495.4.443.peg

5. Biotin sulfoxide reductase, EC 1.-.-.-
   d-biotin d-sulfoxide + proton + Nicotinamide adenine dinucleotide - reduced => Biotin + Water + Nicotinamide adenine dinucleotide  (cytosol)
   Genes: IAM_RS08985

6. Biotin sulfoxide reductase, EC 1.-.-.-
   d-biotin d-sulfoxide + proton + Nicotinamide adenine dinucleotide phosphate - reduced => Biotin + Water + Nicotinamide adenine dinucleotide phosphate  (cytosol)
   Genes: IAM_RS08985

7. biotin-carboxyl-carrier-protein:carbon-dioxide ligase (ADP-forming)
   Holocarboxylase (biotin covalent bound to Lys residue of apoC) + ATP + Bicarbonate => ADP + Carboxybiotin-carboxyl-carrier protein + proton + hydrogenphosphate  (cytosol)
   Genes: unknown gene and IAM_RS00415 and IAM_RS05490 and IAM_RS05485

8. Malonyl-CoA methyltransferase BioC, EC 2.1.1.197
   S-Adenosyl-L-methionine + Malonyl-CoA => S-Adenosyl-L-homocysteine + Malonyl-CoA methyl ester  (cytosol)

9. Malonyl-CoA condensation catalyzed by FabH
   proton + Malonyl-[acyl-carrier protein] + Malonyl-CoA methyl ester => 3-ketoglutaryl-ACP methyl ester + Carbon dioxide + Coenzyme A  (cytosol)

10. 3-ketoacyl-ACP-reductase (FabG)
   3-ketoglutaryl-ACP methyl ester + proton + Nicotinamide adenine dinucleotide phosphate - reduced => 3-hydroxyglutaryl-ACP methyl ester + Nicotinamide adenine dinucleotide phosphate  (cytosol)

11. 3-hydroxyacyl-ACP-dehydratase (FabZ)
   3-hydroxyglutaryl-ACP methyl ester => Enoylglutaryl-ACP methyl ester + Water  (cytosol)

12. Enoyl-ACP-reductase (FabI)
   Enoylglutaryl-ACP methyl ester + proton + Nicotinamide adenine dinucleotide phosphate - reduced => Glutaryl-ACP methyl ester + Nicotinamide adenine dinucleotide phosphate  (cytosol)

13. Glutaryl-ACP condensation catalyzed by FabB or FabF
   Glutaryl-ACP methyl ester + proton + Malonyl-[acyl-carrier protein] => 3-ketopimeloyl-ACP methyl ester + acyl carrier protein + Carbon dioxide  (cytosol)

14. 3-ketoacyl-ACP-reductase (FabG)
   3-ketopimeloyl-ACP methyl ester + proton + Nicotinamide adenine dinucleotide phosphate - reduced => 3-hydroxypimeloyl-ACP methyl ester + Nicotinamide adenine dinucleotide phosphate  (cytosol)

15. 3-hydroxyacyl-ACP-dehydratase (FabZ)
   3-hydroxypimeloyl-ACP methyl ester => Enoylpimeloyl-ACP methyl ester + Water  (cytosol)

16. Enoyl-ACP-reductase (FabI)
   Enoylpimeloyl-ACP methyl ester + proton + Nicotinamide adenine dinucleotide phosphate - reduced => Nicotinamide adenine dinucleotide phosphate + Pimeloyl-ACP methyl ester  (cytosol)

17. Cleavage of ester from pimeloyl-ACP methyl ester (BioH), EC 3.1.1.85
   Water + Pimeloyl-ACP methyl ester => proton + methanol + Pimeloyl-ACP  (cytosol)
   Genes: 1069495.4.2421_4.peg

Subsystem: Biotin metabolism